Serinicoccus-marinus (paromita98/RECONSTRUCTION-OF-GENOME-SCALE-METABOLIC-MODEL): vitamin K-epoxide cycle
Organism: Serinicoccus marinus
10 reactions and 1 gene.

1. quinone reductase (rxn05747_c0), EC 1.6.5.2
   H+ + NADH + Menaquinone 7 → NAD + mql7  (cytosol)
   Genes: NZ_CP043808_1_2278482_2277121

2. NADH:quinone oxidoreductase (rxn07251_c0), EC 1.6.5.2
   H+ + NADH + Chinone → NAD + Quinol  (cytosol)
   Genes: NZ_CP043808_1_2278482_2277121

3. quinone reductase (rxn08976_c0), EC 1.6.5.2
   H+ + NADH + 2-Demethylmenaquinone 8 → NAD + 2-Demethylmenaquinol 8  (cytosol)
   Genes: NZ_CP043808_1_2278482_2277121

4. quinone reductase (rxn08977_c0), EC 1.6.5.2
   H+ + NADPH + Ubiquinone-8 → NADP + Ubiquinol-8  (cytosol)
   Genes: NZ_CP043808_1_2278482_2277121

5. quinone reductase (rxn08979_c0), EC 1.6.5.2
   H+ + NADPH + 2-Demethylmenaquinone 8 → NADP + 2-Demethylmenaquinol 8  (cytosol)
   Genes: NZ_CP043808_1_2278482_2277121

6. quinone reductase (rxn10995_c0), EC 1.6.5.2
   H+ + NADPH + Menaquinone6 → NADP + Menaquinol6  (cytosol)
   Genes: NZ_CP043808_1_2278482_2277121

7. quinone reductase (rxn36796_c0), EC 1.6.5.2
   H+ + NADPH + 2-demethylmenaquinone-6 → NADP + 2-[(2E,6E,10E,14E,18E)-3,7,11,15,19,23-hexamethyltetracosa-2,6,10,14,18,22-hexaen-1-yl]naphthalene-1,4-diol  (cytosol)
   Genes: NZ_CP043808_1_2278482_2277121

8. quinone reductase (rxn36797_c0), EC 1.6.5.2
   H+ + NADH + 2-demethylmenaquinone-6 → NAD + 2-[(2E,6E,10E,14E,18E)-3,7,11,15,19,23-hexamethyltetracosa-2,6,10,14,18,22-hexaen-1-yl]naphthalene-1,4-diol  (cytosol)
   Genes: NZ_CP043808_1_2278482_2277121

9. quinone reductase (rxn36810_c0), EC 1.6.5.2
   H+ + NADH + Menaquinone6 → NAD + Menaquinol6  (cytosol)
   Genes: NZ_CP043808_1_2278482_2277121

10. quinone reductase (rxn36919_c0), EC 1.6.5.2
   H+ + NADH + Ubiquinone-8 → NAD + Ubiquinol-8  (cytosol)
   Genes: NZ_CP043808_1_2278482_2277121